One subsystem of GCF_019131515.1 (pascalaldo/bigg_models_data), a genome-scale metabolic model of an organism or community that the file does not name: 3 reactions and 2 genes.
The model file names no subsystems; reactions are grouped by the subsystem or pathway that their identifiers have in BiGG, VMH, KEGG or MetaCyc, so a group may be only a fragment of its pathway.

1. P9DH
   Menaquinone 8 + Protoporphyrinogen IX -> 4 H+ + Menaquinol 8 + Protoporphyrin  (cytosol)
   Genes: CLOINNGCF_019131515_21435

2. SAMU3
   S-Adenosyl-L-methionine + 7 H+ + Uroporphyrinogen III -> S-Adenosyl-L-homocysteine + Precorrin-1  (cytosol)
   Genes: CLOINNGCF_019131515_23000

3. ALMPC
   S-Adenosyl-L-methionine + Precorrin-1 -> S-Adenosyl-L-homocysteine + Dihydrosirohydrochlorin + 8 H+  (cytosol)
   Genes: CLOINNGCF_019131515_23000

Genes: CLOINNGCF_019131515_23000, CLOINNGCF_019131515_21435

Subsystem: Vitamin B12 and protoheme metabolism